Pathway: Microbial metabolism in diverse environments - Corynebacterium glutamicum AR1 (part 2 of 2)
KEGG pathway cgq01120
Organism: Corynebacterium glutamicum AR1 (Prokaryotes > Bacteria > Actinomycetota > Corynebacterium)
The steps and any description are KEGG's general ones. This genome's genes are matched to them by orthology.
Only part of this genome's gene assignments is listed here.

Further reactions
L-Glutamate <=> L-Glutamyl-tRNA(Glu). tRNA(Glu) + L-Glutamate + ATP <=> L-Glutamyl-tRNA(Glu) + Diphosphate + AMP (R05578, EC 6.1.1.17). Catalysed by glutamyl-tRNA synthetase: CGLAR1_01480, CGLAR1_06810.
L-Glutamyl-tRNA(Glu) <=> (S)-4-Amino-5-oxopentanoate. L-Glutamyl-tRNA(Glu) + NADPH + H+ <=> (S)-4-Amino-5-oxopentanoate + tRNA(Glu) + NADP+ (R04109, EC 1.2.1.70). Catalysed by glutamyl-tRNA reductase: CGLAR1_02500.
(S)-4-Amino-5-oxopentanoate <=> 5-Aminolevulinate. 5-Aminolevulinate <=> (S)-4-Amino-5-oxopentanoate (R02272, EC 5.4.3.8). Catalysed by glutamate-1-semialdehyde 2,1-aminomutase: CGLAR1_02600.
5-Aminolevulinate <=> Porphobilinogen. 2 5-Aminolevulinate <=> Porphobilinogen + 2 H2O (R00036, EC 4.2.1.24). Catalysed by porphobilinogen synthase: CGLAR1_02570.
Porphobilinogen <=> Hydroxymethylbilane. 4 Porphobilinogen + H2O <=> Hydroxymethylbilane + 4 Ammonia (R00084, EC 2.5.1.61). Catalysed by hydroxymethylbilane synthase: CGLAR1_02505.
Hydroxymethylbilane <=> Uroporphyrinogen III. Hydroxymethylbilane <=> Uroporphyrinogen III + H2O (R03165, EC 4.2.1.75). Catalysed by uroporphyrinogen III methyltransferase / synthase: CGLAR1_02560.
Uroporphyrinogen III <=> Precorrin 2. 2 S-Adenosyl-L-methionine + Uroporphyrinogen III <=> 2 S-Adenosyl-L-homocysteine + Precorrin 2 (R03194, EC 2.1.1.107). Catalysed by uroporphyrinogen III methyltransferase / synthase: CGLAR1_02560.
Isocitrate <=> Glyoxylate. Isocitrate <=> Succinate + Glyoxylate (R00479, EC 4.1.3.1). Catalysed by isocitrate/methylisocitrate lyase: CGLAR1_11005.
3-Phospho-D-glycerate <=> 3-Phosphonooxypyruvate. 3-Phospho-D-glycerate + NAD+ <=> 3-Phosphonooxypyruvate + NADH + H+ (R01513, EC 1.1.1.95). Catalysed by D-3-phosphoglycerate dehydrogenase / 2-oxoglutarate reductase: CGLAR1_06765.
D-Fructose 6-phosphate <=> D-Fructose 1,6-bisphosphate. Diphosphate + D-Fructose 6-phosphate <=> Orthophosphate + D-Fructose 1,6-bisphosphate (R00764, EC 2.7.1.90). Catalysed by ATP-dependent phosphofructokinase / diphosphate-dependent phosphofructokinase: CGLAR1_06615.
D-Ribose 5-phosphate <=> 5-Phospho-alpha-D-ribose 1-diphosphate. ATP + D-Ribose 5-phosphate <=> AMP + 5-Phospho-alpha-D-ribose 1-diphosphate (R01049, EC 2.7.6.1). Catalysed by ribose-phosphate pyrophosphokinase: CGLAR1_05125.
L-Serine <=> O-Acetyl-L-serine. L-Serine + Acetyl-CoA <=> O-Acetyl-L-serine + CoA (R00586, EC 2.3.1.30). Catalysed by serine O-acetyltransferase: CGLAR1_02190, CGLAR1_12165.
Hydrogen sulfide + O-Acetyl-L-serine <=> Acetate + L-Cysteine. O-Acetyl-L-serine + Hydrogen sulfide <=> L-Cysteine + Acetate (R00897, EC 2.5.1.47). Catalysed by cysteine synthase: CGLAR1_12160.
L-Serine <=> 5,10-Methylenetetrahydromethanopterin. L-Serine + 5,6,7,8-Tetrahydromethanopterin <=> 5,10-Methylenetetrahydromethanopterin + Glycine + H2O (R09099, EC 2.1.2.1). Catalysed by glycine hydroxymethyltransferase: CGLAR1_05355.
2-Phospho-D-glycerate <=> 3-Phospho-D-glycerate (R01518, EC 5.4.2.11). Catalysed by 2,3-bisphosphoglycerate-dependent phosphoglycerate mutase: gpmA (CGLAR1_02425).
alpha-D-Glucose 6-phosphate <=> beta-D-Fructose 6-phosphate (R02740, EC 5.3.1.9). Catalysed by glucose-6-phosphate isomerase: CGLAR1_04680.
Toluate <=> cis-1,2-Dihydroxy-4-methylcyclohexa-3,5-diene-1-carboxylate. Toluate + Oxygen + NADPH + H+ <=> cis-1,2-Dihydroxy-4-methylcyclohexa-3,5-diene-1-carboxylate + NADP+ (R05291, EC 1.14.12.-). Catalysed by benzoate/toluate 1,2-dioxygenase subunit alpha: CGLAR1_11360; benzoate/toluate 1,2-dioxygenase subunit beta: CGLAR1_11365.
cis-1,2-Dihydroxy-4-methylcyclohexa-3,5-diene-1-carboxylate <=> 4-Methylcatechol. cis-1,2-Dihydroxy-4-methylcyclohexa-3,5-diene-1-carboxylate + NADP+ <=> 4-Methylcatechol + CO2 + NADPH + H+ (R05293, EC 1.3.1.67). Catalysed by dihydroxycyclohexadiene carboxylate dehydrogenase: benD.
Benzene-1,2,4-triol <=> 2-Maleylacetate. Benzene-1,2,4-triol + Oxygen <=> 2-Maleylacetate (R03891, EC 1.13.11.37). Catalysed by hydroxyquinol 1,2-dioxygenase: CGLAR1_14655.
Benzene-1,2,4-triol <=> 3-Hydroxy-cis,cis-muconate. Benzene-1,2,4-triol + Oxygen <=> 3-Hydroxy-cis,cis-muconate (R04061, EC 1.13.11.37). Catalysed by hydroxyquinol 1,2-dioxygenase: CGLAR1_14655.
2,5-Dihydroxybenzoate <=> Maleylpyruvate. 2,5-Dihydroxybenzoate + Oxygen <=> Maleylpyruvate (R02656, EC 1.13.11.4). Catalysed by gentisate 1,2-dioxygenase: CGLAR1_14495.
Maleylpyruvate <=> 3-Fumarylpyruvate (R03868, EC 5.2.1.4). Catalysed by maleylpyruvate isomerase: CGLAR1_14485.
3-Fumarylpyruvate <=> Fumarate + Pyruvate. 3-Fumarylpyruvate + H2O <=> Fumarate + Pyruvate (R01085, EC 3.7.1.5). Catalysed by acylpyruvate hydrolase: CGLAR1_14490.
Phenol <=> Catechol. Phenol + Oxygen + NADPH + H+ <=> Catechol + NADP+ + H2O (R00815, EC 1.14.13.7). Catalysed by phenol 2-monooxygenase (NADPH): CGLAR1_12870.
3,4-Dihydroxybenzoate <=> 3-Carboxy-cis,cis-muconate. 3,4-Dihydroxybenzoate + Oxygen <=> 3-Carboxy-cis,cis-muconate (R01631, EC 1.13.11.3). Catalysed by protocatechuate 3,4-dioxygenase, alpha subunit: CGLAR1_11330; protocatechuate 3,4-dioxygenase, beta subunit: CGLAR1_11335.
4-Hydroxybenzoate <=> 3,4-Dihydroxybenzoate. 4-Hydroxybenzoate + Oxygen + NADPH + H+ <=> 3,4-Dihydroxybenzoate + NADP+ + H2O (R01298, EC 1.14.13.2). Catalysed by p-hydroxybenzoate 3-monooxygenase: CGLAR1_05750.
3-Hydroxybenzoate <=> 2,5-Dihydroxybenzoate. 3-Hydroxybenzoate + Oxygen + NADH + H+ <=> 2,5-Dihydroxybenzoate + NAD+ + H2O (R02589, EC 1.14.13.24). Catalysed by 3-hydroxybenzoate 6-monooxygenase: CGLAR1_14510.
Benzoate <=> (1R,6S)-1,6-Dihydroxycyclohexa-2,4-diene-1-carboxylate. Benzoate + NADPH + H+ + Oxygen <=> (1R,6S)-1,6-Dihydroxycyclohexa-2,4-diene-1-carboxylate + NADP+ (R05622, EC 1.14.12.10). Catalysed by benzoate/toluate 1,2-dioxygenase subunit alpha: CGLAR1_11360; benzoate/toluate 1,2-dioxygenase subunit beta: CGLAR1_11365.
2,3-Dihydroxytoluene <=> 2-Hydroxy-6-keto-2,4-heptadienoate. 2,3-Dihydroxytoluene + Oxygen <=> 2-Hydroxy-6-keto-2,4-heptadienoate (R04089, EC 1.13.11.2). Catalysed by catechol 2,3-dioxygenase: CGLAR1_09700.
3-Cresol <=> 2,3-Dihydroxytoluene. 3-Cresol + Oxygen + NADPH + H+ <=> 2,3-Dihydroxytoluene + NADP+ + H2O (R03566, EC 1.14.13.7). Catalysed by phenol 2-monooxygenase (NADPH): CGLAR1_12870.
D-Gluconic acid <=> 6-Phospho-D-gluconate. ATP + D-Gluconic acid <=> ADP + 6-Phospho-D-gluconate (R01737, EC 2.7.1.12). Catalysed by gluconokinase: CGLAR1_11810; gluconokinase: CGLAR1_14425.
L-Aspartate 4-semialdehyde <=> (2S,4S)-4-Hydroxy-2,3,4,5-tetrahydrodipicolinate. L-Aspartate 4-semialdehyde + Pyruvate <=> (2S,4S)-4-Hydroxy-2,3,4,5-tetrahydrodipicolinate + H2O (R10147, EC 4.3.3.7). Catalysed by 4-hydroxy-tetrahydrodipicolinate synthase: CGLAR1_09145, CGLAR1_12705.
Urea <=> HCO3- + Ammonia. Urea + 2 H2O <=> HCO3- + 2 Ammonia (R13420, EC 3.5.1.5). Catalysed by urease subunit alpha: ureC (CGLAR1_00735); urease subunit beta: ureB (CGLAR1_00730); urease subunit gamma: CGLAR1_00725.
Ammonia <=> L-Glutamine. ATP + L-Glutamate + Ammonia <=> ADP + Orthophosphate + L-Glutamine (R00253, EC 6.3.1.2). Catalysed by glutamine synthetase: CGLAR1_10380, CGLAR1_10480.
3'-Phosphoadenylyl sulfate <=> Adenylyl sulfate. 3'-Phosphoadenylyl sulfate + H2O <=> Adenylyl sulfate + Orthophosphate (R00508, EC 3.1.3.7). Catalysed by 3'(2'), 5'-bisphosphate nucleotidase: CGLAR1_04645; bifunctional oligoribonuclease and PAP phosphatase NrnA: CGLAR1_09205.
O-Succinyl-L-homoserine + Hydrogen sulfide <=> L-Homocysteine + Succinate (R01288, EC 2.5.1.48). Catalysed by cystathionine gamma-synthase: CGLAR1_11570, CGLAR1_13360.
3-Oxoadipate <=> 2-Maleylacetate. 3-Oxoadipate + NAD+ <=> 2-Maleylacetate + NADH + H+ (R02988, EC 1.3.1.32). Catalysed by maleylacetate reductase: CGLAR1_14660.
3-Oxoadipate <=> 2-Maleylacetate. 3-Oxoadipate + NADP+ <=> 2-Maleylacetate + NADPH + H+ (R02989, EC 1.3.1.32). Catalysed by maleylacetate reductase: CGLAR1_14660.
Thiosulfate <=> Sulfite. Thiosulfate + Cyanide ion <=> Sulfite + Thiocyanate (R01931, EC 2.8.1.1). Catalysed by thiosulfate/3-mercaptopyruvate sulfurtransferase: CGLAR1_03955, CGLAR1_07520, CGLAR1_13310.
D-Glucose 1-phosphate <=> UDP-glucose. UTP + D-Glucose 1-phosphate <=> Diphosphate + UDP-glucose (R00289, EC 2.7.7.9). Catalysed by UTP--glucose-1-phosphate uridylyltransferase: CGLAR1_04825.
UDP-glucose <=> UDP-glucuronate. UDP-glucose + H2O + 2 NAD+ <=> UDP-glucuronate + 2 NADH + 2 H+ (R00286, EC 1.1.1.22). Catalysed by UDPglucose 6-dehydrogenase: CGLAR1_13685.
O-Phospho-L-serine <=> L-Serine. O-Phospho-L-serine + H2O <=> L-Serine + Orthophosphate (R00582, EC 3.1.3.3). Catalysed by phosphoserine phosphatase: CGLAR1_11975.
(R)-Lactate <=> Pyruvate. (R)-Lactate + NAD+ <=> Pyruvate + NADH + H+ (R00704, EC 1.1.1.28). Catalysed by D-lactate dehydrogenase (quinone): CGLAR1_04925.
Ethanol <=> Acetaldehyde. Ethanol + NADP+ <=> Acetaldehyde + NADPH + H+ (R00746, EC 1.1.1.2). Catalysed by alcohol dehydrogenase (NADP+): CGLAR1_02025.
Ethanol <=> Acetaldehyde. Ethanol + NAD+ <=> Acetaldehyde + NADH + H+ (R00754, EC 1.1.1.1). Catalysed by alcohol dehydrogenase, propanol-preferring: CGLAR1_13450.
D-Fructose 1-phosphate <=> Glycerone phosphate. D-Fructose 1-phosphate <=> Glycerone phosphate + D-Glyceraldehyde (R02568, EC 4.1.2.13). Catalysed by fructose-bisphosphate aldolase, class II: CGLAR1_13285.
beta-D-Glucose <=> beta-D-Glucose 6-phosphate. ATP + beta-D-Glucose <=> ADP + beta-D-Glucose 6-phosphate (R01600, EC 2.7.1.2). Catalysed by glucokinase: CGLAR1_10235, CGLAR1_12710.
beta-D-Glucose <=> beta-D-Glucose 6-phosphate. Polyphosphate + beta-D-Glucose <=> Polyphosphate + beta-D-Glucose 6-phosphate (R02187, EC 2.7.1.63). Catalysed by polyphosphate glucokinase: CGLAR1_08840.
alpha-D-Glucose <=> alpha-D-Glucose 6-phosphate. ATP + alpha-D-Glucose <=> ADP + alpha-D-Glucose 6-phosphate (R01786, EC 2.7.1.2). Catalysed by glucokinase: CGLAR1_10235, CGLAR1_12710.
alpha-D-Glucose <=> alpha-D-Glucose 6-phosphate. Polyphosphate + alpha-D-Glucose <=> Polyphosphate + alpha-D-Glucose 6-phosphate (R02189, EC 2.7.1.63). Catalysed by polyphosphate glucokinase: CGLAR1_08840.
D-Glucose 1-phosphate <=> alpha-D-Glucose 6-phosphate (R00959, EC 5.4.2.2). Catalysed by phosphoglucomutase: CGLAR1_12060.
myo-Inositol <=> 2,4,6/3,5-Pentahydroxycyclohexanone. myo-Inositol + NAD+ <=> 2,4,6/3,5-Pentahydroxycyclohexanone + NADH + H+ (R01183, EC 1.1.1.18). Catalysed by myo-inositol 2-dehydrogenase / D-chiro-inositol 1-dehydrogenase: CGLAR1_01115, CGLAR1_09870, CGLAR1_14685, CGLAR1_14690.
2,4,6/3,5-Pentahydroxycyclohexanone <=> 3D-3,5/4-Trihydroxycyclohexane-1,2-dione. 2,4,6/3,5-Pentahydroxycyclohexanone <=> 3D-3,5/4-Trihydroxycyclohexane-1,2-dione + H2O (R02782, EC 4.2.1.44). Catalysed by inosose dehydratase: CGLAR1_01110.
3D-3,5/4-Trihydroxycyclohexane-1,2-dione <=> 5-Deoxy-D-glucuronate. 3D-3,5/4-Trihydroxycyclohexane-1,2-dione + H2O <=> 5-Deoxy-D-glucuronate (R08603, EC 3.7.1.22). Catalysed by 3D-(3,5/4)-trihydroxycyclohexane-1,2-dione acylhydrolase (decyclizing): CGLAR1_01105.
5-Deoxy-D-glucuronate <=> 2-Deoxy-5-keto-D-gluconic acid (R08503, EC 5.3.1.30). Catalysed by 5-deoxy-glucuronate isomerase: CGLAR1_01100.
2-Deoxy-5-keto-D-gluconic acid <=> 2-Deoxy-5-keto-D-gluconic acid 6-phosphate. 2-Deoxy-5-keto-D-gluconic acid + ATP <=> 2-Deoxy-5-keto-D-gluconic acid 6-phosphate + ADP (R05661, EC 2.7.1.92). Catalysed by 5-dehydro-2-deoxygluconokinase: CGLAR1_01085.
Benzoyl phosphate <=> Benzoate. Benzoyl phosphate + H2O <=> Benzoate + Orthophosphate (R01421, EC 3.6.1.7). Catalysed by acylphosphatase: CGLAR1_09600.
D-Glucuronate <=> D-Fructuronate (R01482, EC 5.3.1.12). Catalysed by glucuronate isomerase: CGLAR1_11805.
L-Homoserine <=> O-Phospho-L-homoserine. ATP + L-Homoserine <=> ADP + O-Phospho-L-homoserine (R01771, EC 2.7.1.39). Catalysed by homoserine kinase: CGLAR1_06295.
O-Phospho-L-homoserine <=> L-Threonine. O-Phospho-L-homoserine + H2O <=> L-Threonine + Orthophosphate (R01466, EC 4.2.3.1). Catalysed by threonine synthase: CGLAR1_10445.
L-Homoserine <=> L-Aspartate 4-semialdehyde. L-Homoserine + NAD+ <=> L-Aspartate 4-semialdehyde + NADH + H+ (R01773, EC 1.1.1.3). Catalysed by homoserine dehydrogenase: CGLAR1_06290.
L-Homoserine <=> L-Aspartate 4-semialdehyde. L-Homoserine + NADP+ <=> L-Aspartate 4-semialdehyde + NADPH + H+ (R01775, EC 1.1.1.3). Catalysed by homoserine dehydrogenase: CGLAR1_06290.
L-Homoserine <=> O-Succinyl-L-homoserine. Succinyl-CoA + L-Homoserine <=> CoA + O-Succinyl-L-homoserine (R01777, EC 2.3.1.46). Catalysed by homoserine O-acetyltransferase/O-succinyltransferase: CGLAR1_03715.
Androstenedione <=> Androsta-1,4-diene-3,17-dione. Androstenedione + Acceptor <=> Androsta-1,4-diene-3,17-dione + Reduced acceptor (R09884, EC 1.3.99.4). Catalysed by 3-oxosteroid 1-dehydrogenase: CGLAR1_12470, CGLAR1_12475.
(S)-Lactate <=> Pyruvate. (S)-Lactate + NAD+ <=> Pyruvate + NADH + H+ (R00703, EC 1.1.1.27). Catalysed by L-lactate dehydrogenase: ldh (CGLAR1_14000).
N-Succinyl-LL-2,6-diaminoheptanedioate <=> LL-2,6-Diaminoheptanedioate. N-Succinyl-LL-2,6-diaminoheptanedioate + H2O <=> Succinate + LL-2,6-Diaminoheptanedioate (R02734, EC 3.5.1.18). Catalysed by succinyl-diaminopimelate desuccinylase: CGLAR1_05910.
LL-2,6-Diaminoheptanedioate <=> meso-2,6-Diaminoheptanedioate (R02735, EC 5.1.1.7). Catalysed by diaminopimelate epimerase: CGLAR1_09010.
meso-2,6-Diaminoheptanedioate <=> L-Lysine. meso-2,6-Diaminoheptanedioate <=> L-Lysine + CO2 (R00451, EC 4.1.1.20). Catalysed by diaminopimelate decarboxylase: CGLAR1_06265.
Vanillate <=> 3,4-Dihydroxybenzoate. Vanillate + Oxygen + NADH + H+ <=> 3,4-Dihydroxybenzoate + NAD+ + H2O + Formaldehyde (R05274, EC 1.14.13.82). Catalysed by vanillate monooxygenase: CGLAR1_11260; vanillate monooxygenase ferredoxin subunit: CGLAR1_11265.
D-Fructose <=> D-Fructose 1-phosphate. Protein N(pi)-phospho-L-histidine + D-Fructose <=> Protein histidine + D-Fructose 1-phosphate (R03232, EC 2.7.1.202). Catalysed by fructose PTS system EIIBC or EIIC component: CGLAR1_08975.
2-Carboxy-2,5-dihydro-5-oxofuran-2-acetate <=> 3-Carboxy-cis,cis-muconate (R03307, EC 5.5.1.2). Catalysed by 3-carboxy-cis,cis-muconate cycloisomerase: CGLAR1_09510, CGLAR1_11325.
2-Carboxy-2,5-dihydro-5-oxofuran-2-acetate <=> 2-Oxo-2,3-dihydrofuran-5-acetate. 2-Carboxy-2,5-dihydro-5-oxofuran-2-acetate <=> 2-Oxo-2,3-dihydrofuran-5-acetate + CO2 (R03470, EC 4.1.1.44). Catalysed by 4-carboxymuconolactone decarboxylase: CGLAR1_05610, CGLAR1_11320.
D-Allose 6-phosphate <=> D-Allulose 6-phosphate (R09030, EC 5.3.1.6). Catalysed by ribose 5-phosphate isomerase B: CGLAR1_11460.
2-Chloromaleylacetate <=> 2-Maleylacetate. 2-Chloromaleylacetate + NADH <=> 2-Maleylacetate + NAD+ + Cl- (R05355, EC 1.3.1.32). Catalysed by maleylacetate reductase: CGLAR1_14660.
O-Phospho-L-serine <=> 3-Phosphonooxypyruvate. O-Phospho-L-serine + 2-Oxoglutarate <=> 3-Phosphonooxypyruvate + L-Glutamate (R04173, EC 2.6.1.52). Catalysed by phosphoserine aminotransferase: CGLAR1_04555.
2,3,4,5-Tetrahydrodipicolinate <=> (2S,4S)-4-Hydroxy-2,3,4,5-tetrahydrodipicolinate. 2,3,4,5-Tetrahydrodipicolinate + NAD+ + H2O <=> (2S,4S)-4-Hydroxy-2,3,4,5-tetrahydrodipicolinate + NADH + H+ (R04198, EC 1.17.1.8). Catalysed by 4-hydroxy-tetrahydrodipicolinate reductase: CGLAR1_09155.
2,3,4,5-Tetrahydrodipicolinate <=> (2S,4S)-4-Hydroxy-2,3,4,5-tetrahydrodipicolinate. 2,3,4,5-Tetrahydrodipicolinate + NADP+ + H2O <=> (2S,4S)-4-Hydroxy-2,3,4,5-tetrahydrodipicolinate + NADPH + H+ (R04199, EC 1.17.1.8). Catalysed by 4-hydroxy-tetrahydrodipicolinate reductase: CGLAR1_09155.
3-Chloro-cis,cis-muconate <=> Protoanemonin. 3-Chloro-cis,cis-muconate <=> Protoanemonin + Hydrochloric acid + CO2 (R05390, EC 5.5.1.1). Catalysed by muconate cycloisomerase: CGLAR1_11350.
2-Bromomaleylacetate <=> 2-Maleylacetate. 2-Bromomaleylacetate + NADH + H+ <=> 2-Maleylacetate + NAD+ + Bromide (R07781, EC 1.3.1.32). Catalysed by maleylacetate reductase: CGLAR1_14660.
2,3,4,5-Tetrahydrodipicolinate <=> N-Succinyl-2-L-amino-6-oxoheptanedioate. Succinyl-CoA + 2,3,4,5-Tetrahydrodipicolinate + H2O <=> CoA + N-Succinyl-2-L-amino-6-oxoheptanedioate (R04365, EC 2.3.1.117). Catalysed by 2,3,4,5-tetrahydropyridine-2,6-dicarboxylate N-succinyltransferase: CGLAR1_05895, CGLAR1_05905.
N-Succinyl-LL-2,6-diaminoheptanedioate <=> N-Succinyl-2-L-amino-6-oxoheptanedioate. N-Succinyl-LL-2,6-diaminoheptanedioate + 2-Oxoglutarate <=> N-Succinyl-2-L-amino-6-oxoheptanedioate + L-Glutamate (R04475, EC 2.6.1.17). Catalysed by acetylornithine/N-succinyldiaminopimelate aminotransferase: argD (CGLAR1_07375); N-succinyldiaminopimelate aminotransferase: CGLAR1_04485.
3-Sulfocatechol <=> 2-Hydroxymuconate. 3-Sulfocatechol + Oxygen + H2O <=> 2-Hydroxymuconate + Sulfite (R07795, EC 1.13.11.2). Catalysed by catechol 2,3-dioxygenase: CGLAR1_09700.
Chloroacetaldehyde <=> Chloroacetic acid. Chloroacetaldehyde + NAD+ + H2O <=> Chloroacetic acid + NADH + H+ (R05286, EC 1.2.1.3). Catalysed by aldehyde dehydrogenase (NAD+): CGLAR1_03210, CGLAR1_12810.
4-Methylmuconolactone <=> 3-Methyl-cis,cis-hexadienedioate (R05300, EC 5.5.1.1). Catalysed by muconate cycloisomerase: CGLAR1_11350.
trans-3-Chloro-2-propene-1-ol <=> trans-3-Chloroallyl aldehyde. trans-3-Chloro-2-propene-1-ol + NAD+ <=> trans-3-Chloroallyl aldehyde + NADH + H+ (R05233, EC 1.1.1.1). Catalysed by alcohol dehydrogenase, propanol-preferring: CGLAR1_13450.
trans-3-Chloroallyl aldehyde <=> trans-3-Chloroacrylic acid. trans-3-Chloroallyl aldehyde + H2O <=> trans-3-Chloroacrylic acid + 2 H+ (R05237, EC 1.2.1.3). Catalysed by aldehyde dehydrogenase (NAD+): CGLAR1_03210, CGLAR1_12810.
cis-3-Chloro-2-propene-1-ol <=> cis-3-Chloroallyl aldehyde. cis-3-Chloro-2-propene-1-ol + NAD+ <=> cis-3-Chloroallyl aldehyde + NADH + H+ (R05234, EC 1.1.1.1). Catalysed by alcohol dehydrogenase, propanol-preferring: CGLAR1_13450.
cis-3-Chloroallyl aldehyde <=> cis-3-Chloroacrylic acid. cis-3-Chloroallyl aldehyde + H2O <=> cis-3-Chloroacrylic acid + 2 H+ (R05238, EC 1.2.1.3). Catalysed by aldehyde dehydrogenase (NAD+): CGLAR1_03210, CGLAR1_12810.
3-Vinylcatechol <=> 2-Hydroxy-6-oxoocta-2,4,7-trienoate. 3-Vinylcatechol + Oxygen <=> 2-Hydroxy-6-oxoocta-2,4,7-trienoate (R05404, EC 1.13.11.2). Catalysed by catechol 2,3-dioxygenase: CGLAR1_09700.
Phenylpropanoate <=> cis-3-(Carboxy-ethyl)-3,5-cyclo-hexadiene-1,2-diol. Phenylpropanoate + Oxygen + NADH + H+ <=> cis-3-(Carboxy-ethyl)-3,5-cyclo-hexadiene-1,2-diol + NAD+ (R06782, EC 1.14.12.19). Catalysed by 3-phenylpropionate/trans-cinnamate dioxygenase ferredoxin reductase component: CGLAR1_03220, CGLAR1_13000.
4-Chlorocatechol <=> 3-Chloro-cis,cis-muconate. 4-Chlorocatechol + Oxygen <=> 3-Chloro-cis,cis-muconate (R04258, EC 1.13.11.1). Catalysed by catechol 1,2-dioxygenase: CGLAR1_11355.
4-Chlorocatechol <=> 5-Chloro-2-hydroxymuconic semialdehyde. 4-Chlorocatechol + Oxygen <=> 5-Chloro-2-hydroxymuconic semialdehyde (R05406, EC 1.13.11.2). Catalysed by catechol 2,3-dioxygenase: CGLAR1_09700.
Trimethylamine N-oxide <=> Trimethylamine. Trimethylamine + NADPH + H+ + Oxygen <=> Trimethylamine N-oxide + NADP+ + H2O (R05623, EC 1.14.13.148). Catalysed by trimethylamine monooxygenase: CGLAR1_06070.
2,5-Dichloro-4-oxohex-2-enedioate <=> 2-Chloro-3-oxoadipate. 2,5-Dichloro-4-oxohex-2-enedioate + 2 NADH + 2 H+ <=> 2-Chloro-3-oxoadipate + Hydrochloric acid + 2 NAD+ (R06848, EC 1.3.1.32). Catalysed by maleylacetate reductase: CGLAR1_14660.
1-Hydroxymethylnaphthalene <=> 1-Naphthaldehyde. 1-Hydroxymethylnaphthalene + NAD+ <=> 1-Naphthaldehyde + NADH + H+ (R06917, EC 1.1.1.1). Catalysed by alcohol dehydrogenase, propanol-preferring: CGLAR1_13450.
(2-Naphthyl)methanol <=> 2-Naphthaldehyde. (2-Naphthyl)methanol + NAD+ <=> 2-Naphthaldehyde + NADH + H+ (R06927, EC 1.1.1.1). Catalysed by alcohol dehydrogenase, propanol-preferring: CGLAR1_13450.
2-Fluorobenzoate <=> 2-Fluorocyclohexadiene-cis,cis-1,2-diol-1-carboxylate. 2-Fluorobenzoate + NADH + H+ + Oxygen <=> 2-Fluorocyclohexadiene-cis,cis-1,2-diol-1-carboxylate + NAD+ (R08100, EC 1.14.12.10). Catalysed by benzoate/toluate 1,2-dioxygenase subunit alpha: CGLAR1_11360; benzoate/toluate 1,2-dioxygenase subunit beta: CGLAR1_11365.
2-Fluorobenzoate <=> 6-Fluorocyclohexadiene-cis,cis-1,2-diol-1-carboxylate. 2-Fluorobenzoate + NADH + H+ + Oxygen <=> 6-Fluorocyclohexadiene-cis,cis-1,2-diol-1-carboxylate + NAD+ (R08101, EC 1.14.12.10). Catalysed by benzoate/toluate 1,2-dioxygenase subunit alpha: CGLAR1_11360; benzoate/toluate 1,2-dioxygenase subunit beta: CGLAR1_11365.
3-Fluorocatechol <=> 2-Fluoro-cis,cis-muconate. 3-Fluorocatechol + Oxygen <=> 2-Fluoro-cis,cis-muconate (R08114, EC 1.13.11.1). Catalysed by catechol 1,2-dioxygenase: CGLAR1_11355.
4-Fluorocatechol <=> 3-Fluoro-cis,cis-muconate. 4-Fluorocatechol + Oxygen <=> 3-Fluoro-cis,cis-muconate (R08115, EC 1.13.11.1). Catalysed by catechol 1,2-dioxygenase: CGLAR1_11355.
3-Fluoro-cis,cis-muconate <=> 4-Fluoromuconolactone (R08116, EC 5.5.1.1). Catalysed by muconate cycloisomerase: CGLAR1_11350.
3-Fluorobenzoate <=> 3-Fluorocyclohexadiene-cis,cis-1,2-diol-1-carboxylate. 3-Fluorobenzoate + NADH + Oxygen + H+ <=> 3-Fluorocyclohexadiene-cis,cis-1,2-diol-1-carboxylate + NAD+ (R08108, EC 1.14.12.10). Catalysed by benzoate/toluate 1,2-dioxygenase subunit alpha: CGLAR1_11360; benzoate/toluate 1,2-dioxygenase subunit beta: CGLAR1_11365.
3-Fluorocyclohexadiene-cis,cis-1,2-diol-1-carboxylate <=> 3-Fluorocatechol. 3-Fluorocyclohexadiene-cis,cis-1,2-diol-1-carboxylate + NAD+ <=> 3-Fluorocatechol + NADH + CO2 + H+ (R08111, EC 1.3.1.25). Catalysed by dihydroxycyclohexadiene carboxylate dehydrogenase: benD.
3-Fluorobenzoate <=> 5-Fluorocyclohexadiene-cis,cis-1,2-diol-1-carboxylate. 3-Fluorobenzoate + NADH + H+ + Oxygen <=> 5-Fluorocyclohexadiene-cis,cis-1,2-diol-1-carboxylate + NAD+ (R08109, EC 1.14.12.10). Catalysed by benzoate/toluate 1,2-dioxygenase subunit alpha: CGLAR1_11360; benzoate/toluate 1,2-dioxygenase subunit beta: CGLAR1_11365.
5-Fluorocyclohexadiene-cis,cis-1,2-diol-1-carboxylate <=> 4-Fluorocatechol. 5-Fluorocyclohexadiene-cis,cis-1,2-diol-1-carboxylate + NAD+ <=> 4-Fluorocatechol + NADH + CO2 + H+ (R08112, EC 1.3.1.25). Catalysed by dihydroxycyclohexadiene carboxylate dehydrogenase: benD.
4-Fluorobenzoate <=> 4-Fluorocyclohexadiene-cis,cis-1,2-diol-1-carboxylate. 4-Fluorobenzoate + NADH + H+ + Oxygen <=> 4-Fluorocyclohexadiene-cis,cis-1,2-diol-1-carboxylate + NAD+ (R08110, EC 1.14.12.10). Catalysed by benzoate/toluate 1,2-dioxygenase subunit alpha: CGLAR1_11360; benzoate/toluate 1,2-dioxygenase subunit beta: CGLAR1_11365.
4-Fluorocyclohexadiene-cis,cis-1,2-diol-1-carboxylate <=> 4-Fluorocatechol. 4-Fluorocyclohexadiene-cis,cis-1,2-diol-1-carboxylate + NAD+ <=> 4-Fluorocatechol + NADH + CO2 + H+ (R08113, EC 1.3.1.25). Catalysed by dihydroxycyclohexadiene carboxylate dehydrogenase: benD.
Tetrachlorocatechol <=> Tetrachloro-cis,cis-muconate. Tetrachlorocatechol + Oxygen <=> Tetrachloro-cis,cis-muconate (R09134, EC 1.13.11.1). Catalysed by catechol 1,2-dioxygenase: CGLAR1_11355.
2,3,5-Trichloromaleylacetate <=> 2,4-Dichloro-3-oxoadipate. 2,3,5-Trichloromaleylacetate + 2 NADH + 2 H+ <=> 2,4-Dichloro-3-oxoadipate + 2 NAD+ + Hydrochloric acid (R09137, EC 1.3.1.32). Catalysed by maleylacetate reductase: CGLAR1_14660.
2,3,5-Trichloromaleylacetate <=> 2,4-Dichloro-3-oxoadipate. 2,3,5-Trichloromaleylacetate + 2 NADPH + 2 H+ <=> 2,4-Dichloro-3-oxoadipate + 2 NADP+ + Hydrochloric acid (R09138, EC 1.3.1.32). Catalysed by maleylacetate reductase: CGLAR1_14660.
2-Chloro-5-methylmaleylacetate <=> 5-Methylmaleylacetate. 2-Chloro-5-methylmaleylacetate + NADH + H+ <=> 5-Methylmaleylacetate + NAD+ + Hydrochloric acid (R09223, EC 1.3.1.32). Catalysed by maleylacetate reductase: CGLAR1_14660.
5-Methylmaleylacetate <=> 2-Methyl-3-oxoadipate. 5-Methylmaleylacetate + NADH + H+ <=> 2-Methyl-3-oxoadipate + NAD+ (R09224, EC 1.3.1.32). Catalysed by maleylacetate reductase: CGLAR1_14660.
1D-chiro-Inositol <=> 1-Keto-D-chiro-inositol. 1D-chiro-Inositol + NAD+ <=> 1-Keto-D-chiro-inositol + NADH + H+ (R09951, EC 1.1.1.369). Catalysed by myo-inositol 2-dehydrogenase / D-chiro-inositol 1-dehydrogenase: CGLAR1_01115, CGLAR1_09870, CGLAR1_14685, CGLAR1_14690.
Methanesulfonic acid <=> Sulfite. Methanesulfonic acid + Reduced FMN + Oxygen <=> FMN + Sulfite + H2O + Formaldehyde (R10206, EC 1.14.14.34, 1.14.14.5). Catalysed by FMN reductase: CGLAR1_08585; alkanesulfonate monooxygenase: CGLAR1_05455, CGLAR1_06465.

Modules complete in this genome
Pentose phosphate pathway (Pentose phosphate cycle) (M00004)
Pentose phosphate pathway, oxidative phase, glucose-6P => ribulose-5P (M00006)
Pentose phosphate pathway, non-oxidative phase, fructose-6P => ribose-5P (M00007)
Benzoate degradation, benzoate => catechol / methylbenzoate => methylcatechol (M00551)
Catechol ortho-cleavage, catechol => 3-oxoadipate (M00568)
Phosphate acetyltransferase-acetate kinase pathway, acetyl-CoA => acetate (M00579)
CAM (Crassulacean acid metabolism), dark (M00168)
Methylcitrate cycle (M00982)

Related pathways
Glycolysis / Gluconeogenesis; Citrate cycle (TCA cycle); Pentose phosphate pathway; Fructose and mannose metabolism; Ascorbate and aldarate metabolism; Purine metabolism; Glycine, serine and threonine metabolism; Lysine biosynthesis; Lysine degradation; Tyrosine metabolism; Phenylalanine metabolism; Chlorocyclohexane and chlorobenzene degradation; Benzoate degradation; Fluorobenzoate degradation; Inositol phosphate metabolism; Pyruvate metabolism; Xylene degradation; Toluene degradation; Chloroalkane and chloroalkene degradation; Naphthalene degradation; Aminobenzoate degradation; Glyoxylate and dicarboxylate metabolism; Methane metabolism; Carbon fixation by Calvin cycle; Other carbon fixation pathways; Vitamin B6 metabolism; Nicotinate and nicotinamide metabolism; Nitrogen metabolism; Sulfur metabolism
